One subsystem of 1496.32061.PATRIC.KEGGprot.bhi (csbl/cdifficile_diet_interactions), a genome-scale metabolic model of an organism or community that the file does not name: 5 reactions and 6 genes.
The model file names no subsystems; reactions are grouped by the subsystem or pathway that their identifiers have in BiGG, VMH, KEGG or MetaCyc, so a group may be only a fragment of its pathway.
Identifiers like lrs:PX52LOC_04805 are KEGG genes, often of other species, which seem to stand in for this genome's matching genes.

1. alpha-Aminopropiononitrile aminohydrolase, EC 3.5.5.1
   alpha-Aminopropiononitrile + 2 H2O + H+ <=> NH3 + D-Alanine  (cytosol)
   Genes: lrs:PX52LOC_04805 or cdc:CD196_2686

2. gamma-Amino-gamma-cyanobutanoate aminohydrolase, EC 3.5.5.1
   4-Amino-4-cyanobutanoic acid + 2 H2O <=> D-Glutamate + NH3  (cytosol)
   Genes: lrs:PX52LOC_04805 or cdc:CD196_2686

3. (5-Glutamyl)-peptide:amino-acid 5-glutamyltransferase, EC 2.3.2.2
   L-3-Cyanoalanine + L-Glutamate <=> gamma-Glutamyl-beta-cyanoalanine + H2O  (cytosol)
   Genes: cdf:CD630_15340 or hpaz:K756_11830

4. (R)-Prunasin beta-D-glucohydrolase, EC 3.2.1.118
   H2O + (R)-Prunasin <=> Mandelonitrile + ALPHA-D-GLUCOSE  (cytosol)
   Genes: noa:BKM31_32915 or now:GBF35_11770

5. amygdalin beta-glucosidase, EC 3.2.1.117
   (R)-Prunasin + ALPHA-D-GLUCOSE <=> (R)-Amygdalin + H2O  (cytosol)
   Genes: noa:BKM31_32915 or now:GBF35_11770

Genes: lrs:PX52LOC_04805, cdc:CD196_2686, cdf:CD630_15340, hpaz:K756_11830, noa:BKM31_32915, now:GBF35_11770

Subsystem: Cyanoamino acid metabolism